KBase model GCF_001050115.1: genome-scale metabolic model of Bacillus smithii

The model has 1296 reactions, 1140 metabolites and 799 genes. Metabolites by compartment: cytosol 1018, extracellular space 122.
The model file names no subsystems; reactions are grouped by the subsystem or pathway that their identifiers have in BiGG, VMH, KEGG or MetaCyc, so a group may be only a fragment of its pathway.

Subsystems (reactions, genes):
- Reactions with no subsystem: 256, 195
- Exchange and demand reactions: 125, 0
- Glycerophospholipid metabolism: 87, 13
- Transport: 83, 71
- Pyrimidine metabolism: 55, 36
- Purine metabolism: 50, 47
- Transport, Inner Membrane: 40, 51
- Fatty acid biosynthesis: 35, 21
- Cysteine and methionine metabolism: 26, 26
- Arginine and proline metabolism: 23, 20
- Glycolysis / Gluconeogenesis: 22, 29
- Porphyrin and chlorophyll metabolism: 22, 14
- Valine, leucine and isoleucine degradation: 21, 18
- Glycine, serine and threonine metabolism: 21, 25
- Phenylalanine, tyrosine and tryptophan biosynthesis: 19, 17
- Fatty acid elongation: 17, 8
- Ubiquinone and other terpenoid-quinone biosynthesis: 16, 11
- Pentose phosphate pathway: 16, 14
- Alanine, aspartate and glutamate metabolism: 14, 20
- Amino sugar and nucleotide sugar metabolism: 14, 14
- Folate biosynthesis: 13, 10
- Terpenoid backbone biosynthesis: 13, 10
- Citrate cycle (TCA cycle): 11, 10
- Pantothenate and CoA biosynthesis: 11, 9
- Histidine metabolism: 11, 11
- Nicotinate and nicotinamide metabolism: 11, 10
- Glyoxylate and dicarboxylate metabolism: 11, 11
- Lysine biosynthesis: 10, 7
- Inorganic Ion Transport and Metabolism: 10, 12
- Pentose and glucuronate interconversions: 9, 8
- Riboflavin metabolism: 9, 5
- Valine, leucine and isoleucine biosynthesis: 9, 7
- Oxidative Phosphorylation: 8, 13
- Propanoate metabolism: 8, 6
- Thiamine metabolism: 8, 7
- One carbon pool by folate: 8, 5
- Peptidoglycan biosynthesis: 7, 4
- Pyruvate metabolism: 7, 7
- Galactose metabolism: 7, 7
- Starch and sucrose metabolism: 6, 6
- Vitamin B6 metabolism: 6, 7
- Cofactor and Prosthetic Group Biosynthesis: 5, 8
- beta-Alanine metabolism: 5, 6
- Inositol phosphate metabolism: 5, 4
- Fructose and mannose metabolism: 5, 5
- Methane metabolism: 4, 4
- Phenylalanine metabolism: 4, 5
- Transport, extracellular: 4, 4
- Fatty Acid Degradation: 4, 9
- Streptomycin biosynthesis: 4, 4
- Butanoate metabolism: 4, 10
- Lysine degradation: 3, 7
- Transport, Vacuolar: 3, 3
- Sulfur metabolism: 3, 2
- D-Alanine metabolism: 3, 2
- Tyrosine metabolism: 3, 3
- Nitrogen metabolism: 3, 3
- Citric Acid Cycle: 3, 4
- D-Glutamine and D-glutamate metabolism: 3, 3
- Glycerolipid metabolism: 3, 7
- Benzoate degradation: 2, 3
- glycerol-3-phosphate to cytochrome bo oxidase electron transfer: 2, 1
- Carbon fixation in photosynthetic organisms: 2, 2
- Aminobenzoate degradation: 2, 3
- Transport, Outer Membrane Porin: 2, 3
- superpathway of chorismate metabolism: 2, 1
- Alternate Carbon Metabolism: 2, 2
- Glutathione metabolism: 2, 3
- Biotin metabolism: 2, 2
- Carbohydrates and related molecules: 2, 2
- adenosylcobalamin biosynthesis II (aerobic): 2, 1
- aerobic respiration I (cytochrome c): 2, 5
- Synthesis and degradation of ketone bodies: 2, 3
- long-chain fatty acid activation: 2, 7
- Biosynthesis of siderophore group nonribosomal peptides: 1, 2
- S-adenosyl-L-methionine cycle I: 1, 1
- (aminomethyl)phosphonate degradation: 1, 2
- Methionine Metabolism: 1, 1
- Cysteine Metabolism: 1, 1
- Purine and Pyrimidine Biosynthesis: 1, 2
- poly(ribitol phosphate) wall teichoic acid biosynthesis I (B. subtilis): 1, 1
- glycerol degradation I: 1, 1
- Butirosin and neomycin biosynthesis: 1, 1
- Teichoic acid biosynthesis: 1, 2
- superpathway of phospholipid biosynthesis I (bacteria): 1, 2
- Peptidoglycan Metabolism: 1, 1
- Transport, periplasmatic: 1, 1
- superoxide radicals degradation: 1, 1
- TCA cycle VII (acetate-producers): 1, 1
- rubber biosynthesis: 1, 1
- glycerol degradation V: 1, 3
- heterolactic fermentation: 1, 2
- ATP biosynthesis: 1, 6
- acetoin degradation: 1, 6
- ophiobolin F biosynthesis: 1, 2
- enterobacterial common antigen biosynthesis: 1, 1
- Quinone Biosynthesis: 1, 2
- Taurine and hypotaurine metabolism: 1, 1
- Methionine and cysteine metabolism: 1, 1
- Valine, leucine, and isoleucine metabolism: 1, 2
- Central Metabolism: 1, 2
- Carbon fixation pathways in prokaryotes: 1, 3
- superpathway of cytosolic glycolysis (plants), pyruvate dehydrogenase and TCA cycle: 1, 2
- Lipopolysaccharide Biosynthesis / Recycling: 1, 1
- Styrene degradation: 1, 1
- Inositol Metabolism: 1, 1
- Nucleotide Metabolism: 1, 1
- arsenic detoxification (mammals): 1, 1
- superpathway of histidine, purine, and pyrimidine biosynthesis: 1, 2
- Tryptophan metabolism: 1, 1
- sedoheptulose bisphosphate bypass: 1, 1
- pentose phosphate pathway (oxidative branch) I: 1, 1
- Fatty acid activation: 1, 7
- L-lysine biosynthesis I: 1, 0
- Fatty acid synthesis: 1, 0
- trehalose biosynthesis I: 1, 0

Biomass reaction GramPositiveBiomass auto biomass: 41.2914 ATP + 0.00793966 NAD + 0.00793966 NADP + 0.00793966 CoA + 0.00793966 FAD + 0.00793966 Pyridoxal phosphate + 0.00793966 S-Adenosyl-L-methionine + 0.261005 L-Glutamate + 0.00793966 Heme + 0.00793966 Mn2+ + 0.409331 Glycine + 0.00793966 Zn2+ + 0.267561 L-Alanine + 0.0424026 GTP + 0.323695 L-Lysine + 0.148326 L-Aspartate + 0.00793966 GSH + 0.00793966 Sulfate + 0.193398 L-Arginine + 0.0261242 CTP + 0.261005 L-Glutamine + 0.216753 L-Serine + 0.00793966 TPP + 0.00793966 Cu2+ + 0.113498 L-Methionine + 0.0282247 UTP + 0.00793966 Ca2+ + 0.0544956 L-Tryptophan + 0.176189 L-Phenylalanine + 41.257 H+ + 0.11104 L-Tyrosine + 0.056954 L-Cysteine + 0.00793966 Tetrahydrofolate + 0.00793966 Cl- + 0.34746 L-Leucine + 0.0159106 dATP + 0.00793966 Putrescine + 0.0819482 L-Histidine + 0.161028 L-Proline + 0.148326 L-Asparagine + 0.00793966 Co2+ + 0.307716 L-Valine + 0.186842 L-Threonine + 0.00793966 Calomide + 0.00793966 10-Formyltetrahydrofolate + 0.00793966 K+ + 0.00793966 Riboflavin + 0.0109654 dGTP + 0.00793966 Mg + 0.00793966 Spermidine + 0.270429 L-Isoleucine + 0.00793966 5-Methyltetrahydrofolate + 0.0109654 dCTP + 0.0159106 TTP + 0.00793966 Siroheme + 0.00180606 Bactoprenyl diphosphate + 0.00793966 Fe2+ + 0.00793966 fe3 + 0.00180606 tcam + 0.00793966 ACP + 0.00793966 2-Demethylmenaquinone 8 + 0.00793966 Menaquinone 8 + 0.00858713 phosphatidylethanolamine dioctadecanoyl + 0.00858713 Phosphatidylglycerol dioctadecanoyl + 0.00793966 Ubiquinone-8 + 0.00180606 Peptidoglycan polymer (n subunits) + 0.00180606 glycerol teichoic acid (n=45), linked, unsubstituted + 0.00180606 glycerol teichoic acid (n=45), linked, D-ala substituted + 0.00180606 glycerol teichoic acid (n=45), linked, glucose substituted + 0.00858713 Diisoheptadecanoylphosphatidylethanolamine + 0.00858713 Dianteisoheptadecanoylphosphatidylethanolamine + 0.00858713 Diisoheptadecanoylphosphatidylglycerol + 0.00858713 Dianteisoheptadecanoylphosphatidylglycerol + 0.00180606 Stearoyllipoteichoic acid (n=24), linked, unsubstituted + 0.00180606 Isoheptadecanoyllipoteichoic acid (n=24), linked, unsubstituted + 0.00180606 Anteisoheptadecanoyllipoteichoic acid (n=24), linked, unsubstituted + 0.00180606 Stearoyllipoteichoic acid (n=24), linked, glucose substituted + 0.00180606 Isoheptadecanoyllipoteichoic acid (n=24), linked, glucose substituted + 0.00180606 Anteisoheptadecanoyllipoteichoic acid (n=24), linked, glucose substituted + 0.00180606 Stearoyllipoteichoic acid (n=24), linked, N-acetyl-D-glucosamine + 0.00180606 Isoheptadecanoyllipoteichoic acid (n=24), linked, N-acetyl-D-glucosamine + 0.00180606 Anteisoheptadecanoyllipoteichoic acid (n=24), linked, N-acetyl-D-glucosamine + 0.00180606 Stearoyllipoteichoic acid (n=24), linked, D-alanine substituted + 0.00180606 Isoheptadecanoyllipoteichoic acid (n=24), linked, D-alanine substituted + 0.00180606 Anteisoheptadecanoyllipoteichoic acid (n=24), linked, D-alanine substituted + 0.00858713 Stearoylcardiolipin (B. subtilis) + 0.00858713 Isoheptadecanoylcardiolipin (B. subtilis) + 0.00858713 Anteisoheptadecanoylcardiolipin (B. subtilis) + Protein biosynthesis + DNA replication + RNA transcription => 45.354 H2O + 41.257 ADP + 41.2491 Phosphate + 0.184898 PPi + 0.00793966 Dimethylbenzimidazole + 0.00793966 Cobinamide + Biomass + 0.00793966 apo-ACP + 0.00722423 Peptidoglycan polymer (n-1 subunits)